One subsystem of 1207470.4 (emmamglass/Bacterial_Pathogens_GENRE_Database), a genome-scale metabolic model of Streptococcus pyogenes M1 476: 9 reactions and 10 genes.
The model file names no subsystems; reactions are grouped by the subsystem or pathway that their identifiers have in BiGG, VMH, KEGG or MetaCyc, so a group may be only a fragment of its pathway.
Gene identifiers with a prefix, such as spy:SPy_1869, appear to be sequence matches in KEGG and can belong to other species.

1. 5-fluorouridine:phosphate alpha-D-ribosyltransferase, EC 2.4.2.3
   Ribose 1-phosphate + 5-FU -> 5-Fluorouridine + Phosphate  (cytosol)
   Genes: spy:SPy_1869 or psyt:DSAG12_03462

2. ATP:5-fluorouridine 5'-phosphotransferase, EC 2.7.1.48
   ATP + 5-Fluorouridine <-> 5-Fluorouridine monophosphate + ADP + H+  (cytosol)
   Genes: spy:SPy_1368

3. 5'-deoxy-5-fluorocytidine aminohydrolase, EC 3.5.4.5
   5'-Deoxy-5-fluorocytidine + H2O + H+ <-> Doxifluridine + NH3  (cytosol)
   Genes: spz:M5005_Spy0943 or sagp:V193_04415

4. ATP:5-fluorodeoxyuridine 5'-phosphotransferase, EC 2.7.1.21
   Floxuridine + ATP <-> 5-Fluorodeoxyuridine monophosphate + ADP + H+  (cytosol)
   Genes: spy:SPy_1140

5. 6-Methylthiopurine 5'-Monophosphate Ribonucleotide:Diphosphate Phospho-D-Ribosyltransferase, EC 2.4.2.8
   6-Methylmercaptopurine + PRPP <-> 6-Methylthioinosine-5'-monophosphate + PPi + H+  (cytosol)
   Genes: spz:M5005_Spy0012

6. 6-Thioinosine 5'-Monophosphate:Diphosphate Phospho-D-Ribosyltransferase, EC 2.4.2.8
   Mercaptopurine + PRPP <-> 6-Thioinosine 5'-monophosphate + PPi + H+  (cytosol)
   Genes: spz:M5005_Spy0012

7. 6-thioinosine 5'-monophosphate:NAD+ oxidoreductase, EC 1.1.1.205
   6-Thioinosine 5'-monophosphate + H2O + NAD <-> 6-Thioxanthine 5'-monophosphate + NADH + H+  (cytosol)
   Genes: spy:SPy_2206 or hwa:HQ_2382A

8. 6-Thioxanthine 5'-Monophosphate:L-Glutamine Amido-Ligase (Amp-Forming), EC 6.3.5.2
   H2O + ATP + L-Glutamine + 6-Thioxanthine 5'-monophosphate <-> 6-Thioguanosine monophosphate + PPi + AMP + L-Glutamate + 3 H+  (cytosol)
   Genes: spy:SPy_1204

9. 6-Thioguanosine Monophosphate:Diphosphate Phospho-D-Ribosyltransferase, EC 2.4.2.8
   Thioguanine + PRPP <-> 6-Thioguanosine monophosphate + PPi + H+  (cytosol)
   Genes: spz:M5005_Spy0012

Subsystem: Drug metabolism - other enzymes